1496.6003.PATRIC.KEGGprot.bhi (csbl/cdifficile_diet_interactions): Glutathione metabolism
Organism: an organism or community that the file does not name
8 reactions and 7 genes.
The model file names no subsystems; reactions are grouped by the subsystem or pathway that their identifiers have in BiGG, VMH, KEGG or MetaCyc, so a group may be only a fragment of its pathway.
Identifiers like cdf:CD630_08900 are KEGG genes, often of other species, which seem to stand in for this genome's matching genes.

reaction | equation | compartment | EC | gene rule | PMID
S-adenosylmethioninamine:cadaverine 3-aminopropyltransferase | Cadaverine + S-Adenosylmethioninamine <=> Aminopropylcadaverine + H+ + 5-Methylthioadenosine | cytosol | 2.5.1.16 | cdf:CD630_08900 | -
(5-Glutamyl)-peptide:amino-acid 5-glutamyltransferase | R-S-Glutathione + H2O <=> R-S-Cysteinylglycine + L-Glutamate | cytosol | 2.3.2.2 | cdf:CD630_15340 | -
Glutathione Gamma-Glutamylaminopeptidase | H2O + GSH <=> L-Glutamate + Cys-Gly | cytosol | 2.3.2.2, 3.4.19.13 | cdf:CD630_15340 | -
L-cysteinylglycine dipeptidase | Cys-Gly + H2O <=> Glycine + L-Cysteine | cytosol | 3.4.11.1, 3.4.11.2, 3.4.11.23 | cdf:CD630_07080 or cdf:CD630_13000 or fla:SY85_08705 | -
Cytosol Aminopeptidase | R-S-Cysteinylglycine + H2O <=> R-S-Alanine + Glycine | cytosol | 3.4.11.1, 3.4.11.2, 3.4.11.23 | cdf:CD630_07080 or cdf:CD630_13000 or fla:SY85_08705 | -
Glutathione:L-Amino-Acid 5-Glutamyltransferase | L-Amino acid + GSH <=> (5-L-Glutamyl)-L-amino acid + Cys-Gly | cytosol | 2.3.2.2 | cdf:CD630_15340 | -
GLUTATHIONE PEROXIDASE 6 | H2O2 + 2 GSH => 2 H2O + Oxidized glutathione | cytosol | 1.11.1.9 | hyh:D3Y59_01250 | -
Glutathione Reductase (Nadph) | NADPH + H+ + Oxidized glutathione <=> NADP + 2 GSH | cytosol | 1.6.4.2, 1.8.1.7 | llm:llmg_2331 | -

Genes: cdf:CD630_07080, cdf:CD630_13000, fla:SY85_08705, cdf:CD630_08900, cdf:CD630_15340, hyh:D3Y59_01250, llm:llmg_2331